Generated by homology with MetaCyc database (JunGeng/Microbiota-D3): ppGpp biosynthesis
Organism: Streptococcus anginosus C238
4 reactions and 2 genes.

1. guanosine 3'-diphosphate 5'-triphosphate 3'-diphosphatase, EC 3.1.7.2
   pppGpp + H2O => GTP + diphosphate + H+  (system)
   Genes: WP_003037589.1
   Evidence: PMID 365225
   Rhea 33056

2. GDP diphosphokinase;GDP pyrophosphokinase, EC 2.7.6.5
   ATP + GDP => AMP + ppGpp  (system)
   Genes: WP_003037589.1
   Rhea 28099

3. guanosine-3',5'-bis(diphosphate) 3'-diphosphatase, EC 3.1.7.2
   ppGpp + H2O => GDP + diphosphate + H+  (system)
   Genes: WP_003037589.1
   Rhea 14254; KEGG R00336

4. GDP kinase, EC 2.7.4.6
   ATP + GDP => ADP + GTP  (system)
   Genes: WP_003035659.1
   Rhea 27687; KEGG R00330

Genes: WP_003037589.1, WP_003035659.1